Pathway: Bacterial secretion system - Pseudomonas putida KT2440
KEGG pathway ppu03070
Organism: Pseudomonas putida KT2440 (Prokaryotes > Bacteria > other Gammaproteobacteria > Pseudomonas)
Derived from the reference map by orthology, which does not show that the pathway is active here.
Class: Environmental Information Processing > Membrane transport

Genes:
PP_1798: Outer membrane efflux protein [K12340]
PP_4923: Outer membrane efflux protein [K12340]
PP_4926: HlyD family secretion protein [K11003]
cyaB (PP_4927): Cyclolysin secretion/processing ATP-binding protein CyaB [K11004]
xcpQ (PP_1046): Type II secretion pathway protein XcpQ [K02453]
PP_3478: putative Secretion protein [K02453]
xcpP (PP_1045): Type II secretion pathway protein XcpP [K02452]
gspF (PP_1048): putative protein secretion protein for export [K02455]
xcpS (PP_3424): Type II secretion pathway protein XcpS [K02455]
gspG (PP_1049): putative protein secretion protein for export [K02456]
xcpT (PP_3423): Type II secretion pathway protein XcpT [K02456]
PP_3476: Type II secretion system protein G [K02456]
PP_3477: Putative secretion type II protein related to protein G [K02456]
xcpU (PP_1050): Type II secretion pathway protein XcpU [K02457]
xcpV (PP_1051): Type II secretion pathway protein XcpV [K02458]
xcpW (PP_1052): Type II secretion pathway protein XcpW [K02459]
xcpX (PP_1042): Type II secretion system protein K [K02460]
xcpY (PP_1053): Type II secretion pathway protein XcpY [K02461]
gspE (PP_1047): putative protein secretion protein for export [K02454; EC 7.4.2.8]
PP_3483: putative Type II secretion system protein [K02454; EC 7.4.2.8]
PP_5190: Type II secretion system protein [K02454; EC 7.4.2.8]
secD (PP_0835): Sec Translocation Complex SecD subunit [K03072]
secF (PP_0836): Sec translocation complex subunit SecF [K03074]
secE (PP_0441): Sec translocation complex - SecE subunit [K03073]
secG (PP_5706): Sec translocation complex - SecG subunit [K03075]
secY (PP_0474): Sec Translocation Complex - SecY subunit [K03076]
yajC (PP_0834): Sec translocation complex subunit YajC [K03210]
oxaA (PP_0006): probable membrane protein insertase [K03217]
secA (PP_1345): protein translocation complex, ATPase subunit SecA [K03070; EC 7.4.2.8]
ftsY (PP_5111): Signal Recognition Particle protein translocation receptor GTPase [K03110]
secB (PP_5053): Protein-export protein SecB [K03071]
ffh (PP_1461): GTPase component of the signal recognition particle (SRP) [K03106; EC 3.6.5.4]
tatA-I (PP_1041): twin arginine protein export complex subunit [K03116]
tatA-II (PP_5016): twin arginine protein export complex subunit [K03116]
tatB-I (PP_1040): Sec-independent protein translocase TatB [K03117]
tatB (PP_5017): Sec-independent protein translocase protein TatB [K03117]
tatC-I (PP_1039): sec-independent protein translocase protein [K03118]
tatC-II (PP_5018): sec-independent protein translocase protein [K03118]
PP_1450: putative Activation/secretion protein, TPS family [K11017]
PP_1449: conserved exported protein of unknown function [K11016]
vgrG-I (PP_2614): type 6 secretion system protein [K11904]
PP_3106: conserved protein of unknown function [K11904]
vgrG-II (PP_3386): type 6 secretion system protein [K11904]
vgrG-III (PP_4049): type 6 secretion system protein [K11904]
hcpC-I (PP_2615): hemolysin-coregulated protein [K11903]
PP_3089: conserved protein of unknown function [K11903]
hcpC-II (PP_4082): hemolysin-coregulated protein [K11903]
PP_4886: conserved protein of unknown function [K11903]
PP_5238: conserved protein of unknown function [K11903]
PP_2618: conserved exported protein of unknown function [K11906]
PP_3094: conserved exported protein of unknown function [K11906]
PP_4079: conserved protein of unknown function [K11906]
PP_2627: conserved membrane protein of unknown function [K11891]
PP_3090: OmpA domain protein [K11891]
PP_3091: conserved membrane protein of unknown function [K11891]
PP_4071: conserved membrane protein of unknown function [K11891]
PP_2616: conserved protein of unknown function [K11892]
PP_3092: conserved protein of unknown function [K11892]
PP_3385: conserved protein of unknown function [K11892]
PP_4081: putative type 4/6 secretion system [K11892]
clpV (PP_3095): Protein ClpV1 [K11907]
